Gut microbiome atlas model msp_0247: Porphyrin and chlorophyll metabolism
Organism: [Clostridium] sp. 44 14 & CAG:277 (metagenomic species pangenome msp_0247)
23 reactions.
The model file names no subsystems; reactions are grouped by the subsystem or pathway that their identifiers have in BiGG, VMH, KEGG or MetaCyc, so a group may be only a fragment of its pathway.

1. 5-Aminolevulinate hydro-lyase(adding 5-aminolevulinate and (rxn00029), EC 4.2.1.24
   2 5-Aminolevulinate => 2 H2O + H+ + Porphobilinogen  (cytosol)

2. Porphobilinogen ammonia-lyase (polymerizing) (rxn00060), EC 2.5.1.61, 4.3.1.8
   H2O + 4 Porphobilinogen => 4 NH3 + Hydroxymethylbilane  (cytosol)

3. Hydroxymethylbilane hydro-lyase(cyclizing) (rxn02264), EC 4.2.1.75
   Hydroxymethylbilane <=> H2O + UroporphyrinogenIII  (cytosol)

4. S-Adenosyl-L-methionine:uroporphyrin-III C-methyltransferase (rxn02287), EC 2.1.1.107
   2 S-Adenosyl-L-methionine + UroporphyrinogenIII <=> 2 S-Adenosyl-homocysteine + 2 H+ + Precorrin 2  (cytosol)

5. (S)-4-Amino-5-oxopentanoate 4,5-aminomutase (rxn01629), EC 5.4.3.8
   5-Aminolevulinate <=> L-Glutamate1-semialdehyde  (cytosol)

6. L-glutamate-semialdehyde: NADP+ (rxn06591), EC 1.2.1.70
   NADPH + H+ + L-Glutamyl-tRNA-Glu <=> NADP + L-Glutamate1-semialdehyde + tRNA-Glu  (cytosol)

7. L-Glutamate:tRNA(Glu) ligase (AMP-forming) (rxn06937), EC 6.1.1.17, 6.1.1.24
   ATP + L-Glutamate + H+ + tRNA-Glu => PPi + AMP + L-Glutamyl-tRNA-Glu  (cytosol)

8. S-Adenosyl-L-methionine:uroporphyrin-III C-methyltransferase (rxn02056), EC 4.99.1.4
   2 H+ + Siroheme => Sirohydrochlorin + Fe2+  (cytosol)

9. S-Adenosyl-L-methionine:uroporphyrin-III C-methyltransferase (rxn02774), EC 1.3.1.76, 2.1.1.107
   NADH + H+ + Sirohydrochlorin => NAD + Precorrin 2  (cytosol)

10. Protoporphyrin ferro-lyase (rxn00224), EC 4.99.1.1
   Protoporphyrin + Fe2+ => Heme + 2 H+  (cytosol)

11. Nicotinate-nucleotide:dimethylbenzimidazole (rxn02897), EC 2.4.2.21
   Nicotinate ribonucleotide + Dimethylbenzimidazole <=> H+ + Niacin + alpha-Ribazole 5'-phosphate  (cytosol)

12. alpha-ribazole 5-phosphate phosphatase (rxn03150), EC 3.1.3.73
   H2O + alpha-Ribazole 5'-phosphate => Phosphate + H+ + alpha-Ribazole  (cytosol)

13. Precorrin 8X 11,12-methylmutase (rxn03512), EC 5.4.1.2
   H+ + Precorrin 8 <=> Hydrogenobyrinate  (cytosol)

14. L-threonine-O-3-phosphate carboxy-lyase (rxn04385), EC 4.1.1.81
   H+ + L-Threonine phosphate => CO2 + (R)-1-Aminopropan-2-yl phosphate  (cytosol)

15. adenosylcobyric acid:(R)-1-aminopropan-2-yl phosphate ligase (rxn04384), EC 6.3.1.10
   ATP + (R)-1-Aminopropan-2-yl phosphate + Adenosylcobyric acid <=> ADP + Phosphate + 2 H+ + Adenosyl cobinamide phosphate  (cytosol)

16. Adenosyl cobinamide kinase (rxn03536), EC 2.7.1.156
   ADP + H+ + Adenosyl cobinamide phosphate => ATP + Adenosyl cobinamide  (cytosol)

17. ATP:cobinamide Cobeta-adenosyltransferase (rxn05029), EC 2.5.1.17
   Triphosphate + Adenosyl cobinamide => ATP + Cobinamide  (cytosol)

18. adenosylcobyric acid:(R)-1-aminopropan-2-ol ligase (ADP-forming) (rxn05054), EC 6.3.1.10
   ADP + Phosphate + H+ + Adenosyl cobinamide => ATP + 1-Aminopropan-2-ol + Adenosylcobyric acid  (cytosol)

19. Adenosyl cobinamide phosphate guanyltransferase (rxn03537), EC 2.7.7.62
   GTP + H+ + Adenosyl cobinamide phosphate <=> PPi + Adenosylcobinamide-GDP  (cytosol)

20. rxn04413, EC 2.7.1.156
   GDP + H+ + Adenosyl cobinamide phosphate => GTP + Adenosyl cobinamide  (cytosol)

21. coproporphyrinogen-III:S-adenosyl-L-methionine (rxn04704), EC 1.3.99.22
   2 S-Adenosyl-L-methionine + CoproporphyrinogenIII <=> 2 CO2 + 2 L-Methionine + ProtoporphyrinogenIX + 2 5'-Deoxyadenosine  (cytosol)

22. cob(I)alamin adenosyltransferase (rxn08194), EC 2.5.1.17
   ATP + Cbl <=> Calomide + Triphosphate  (cytosol)

23. ATP:cob(I)yrinic acid-a,c-diamide Cobeta-adenosyltransferase (rxn03535), EC 2.5.1.17
   Triphosphate + Adenosyl cobyrinate diamide => ATP + Cob(I)yrinate diamide  (cytosol)